# Carbon fixation pathways in prokaryotes - Paenibacillus sp. FSL R5-0345
KEGG pathway paef00720
Organism: Paenibacillus sp. FSL R5-0345 (Prokaryotes > Bacteria > Bacilli > Paenibacillus)
Projected from a reference pathway through KEGG orthologs, so not all of it need apply to this organism.
Class: Metabolism > Energy metabolism

[Phosphate acetyltransferase-acetate kinase pathway, acetyl-CoA => acetate (module M00579, complete in this genome)]
Step 1: Acetyl-CoA <=> Acetyl phosphate. Acetyl-CoA + Orthophosphate <=> CoA + Acetyl phosphate (R00230, EC 2.3.1.8). Catalysed by putative phosphotransacetylase: R50345_18440.
Step 2: Acetyl phosphate <=> Acetate. ATP + Acetate <=> ADP + Acetyl phosphate (R00315, EC 2.7.2.1). Catalysed by acetate kinase: R50345_20540.

[Reductive citrate cycle (Arnon-Buchanan cycle) (module M00173, partly present)]
Step 1: Acetyl-CoA => Pyruvate. 2 Reduced ferredoxin + Acetyl-CoA + CO2 + 2 H+ <=> 2 Oxidized ferredoxin + Pyruvate + CoA (R01196, EC 1.2.7.1). Catalysed by pyruvate ferredoxin oxidoreductase alpha subunit: R50345_17345; pyruvate ferredoxin oxidoreductase gamma subunit: R50345_17350.
Step 2: Pyruvate => Phosphoenolpyruvate. Reaction R00199 or R00206. No gene is listed for this step.
Step 3: Phosphoenolpyruvate => Oxaloacetate. Orthophosphate + Oxaloacetate <=> H2O + Phosphoenolpyruvate + CO2 (R00345, EC 4.1.1.31). Catalysed by phosphoenolpyruvate carboxylase: R50345_27445.
Step 4: Oxaloacetate => (S)-Malate. (S)-Malate + NAD+ <=> Oxaloacetate + NADH + H+ (R00342, EC 1.1.1.37). Catalysed by malate dehydrogenase: R50345_09640.
Step 5: (S)-Malate <=> Fumarate. (S)-Malate <=> Fumarate + H2O (R01082, EC 4.2.1.2). Catalysed by fumarate hydratase, class I: R50345_09670.
Step 6: Fumarate <=> Succinate. Quinone + Succinate <=> Hydroquinone + Fumarate (R02164, EC 1.3.5.1). Catalysed by succinate dehydrogenase flavoprotein subunit: sdhA (R50345_25575); succinate dehydrogenase iron-sulfur subunit: sdhB (R50345_25570); succinate dehydrogenase cytochrome b subunit: R50345_25580.
Step 7: Succinate => Succinyl-CoA. ATP + Succinate + CoA <=> ADP + Orthophosphate + Succinyl-CoA (R00405, EC 6.2.1.5). Catalysed by succinyl-CoA synthetase alpha subunit: R50345_18900; succinyl-CoA synthetase beta subunit: sucC (R50345_18905).
Step 8: Succinyl-CoA => 2-Oxoglutarate. Reaction R01197. No gene is listed for this step.
Step 9: 2-Oxoglutarate => Isocitrate. Isocitrate + NADP+ <=> 2-Oxoglutarate + CO2 + NADPH + H+ (R00267, EC 1.1.1.42). Catalysed by isocitrate dehydrogenase: R50345_09635.
Step 10: Isocitrate => cis-Aconitate. Isocitrate <=> cis-Aconitate + H2O (R01900, EC 4.2.1.3). Catalysed by aconitate hydratase: R50345_02955.
Step 11: cis-Aconitate => Citrate. Citrate <=> cis-Aconitate + H2O (R01325, EC 4.2.1.3). Catalysed by aconitate hydratase: R50345_02955.
Step 12: Citrate => (3S)-Citryl-CoA. Reaction R01322. No gene is listed for this step.
Step 13: (3S)-Citryl-CoA => Oxaloacetate + Acetyl-CoA. Reaction R00354. No gene is listed for this step.

[Further reactions]
- Acetyl-CoA => Malonyl-CoA. ATP + Acetyl-CoA + HCO3- <=> ADP + Orthophosphate + Malonyl-CoA (R00742, EC 6.4.1.2). Catalysed by acetyl-CoA carboxylase, biotin carboxylase subunit: R50345_21570; acetyl-CoA carboxylase carboxyl transferase subunit alpha: R50345_09595; acetyl-CoA carboxylase carboxyl transferase subunit beta: R50345_09590; acetyl-CoA carboxylase biotin carboxyl carrier protein: R50345_21575.
- Acetoacetyl-CoA => Acetyl-CoA. 2 Acetyl-CoA <=> CoA + Acetoacetyl-CoA (R00238, EC 2.3.1.9). Catalysed by acetyl-CoA C-acetyltransferase: R50345_06455.
- Formate + Tetrahydrofolate => 10-Formyltetrahydrofolate. Tetrahydrofolate + Formate + ATP <=> ADP + Orthophosphate + 10-Formyltetrahydrofolate (R00943, EC 6.3.4.3). Catalysed by formate--tetrahydrofolate ligase: R50345_29030.
- 10-Formyltetrahydrofolate => 5,10-Methenyltetrahydrofolate. 5,10-Methenyltetrahydrofolate + H2O <=> 10-Formyltetrahydrofolate + H+ (R01655, EC 3.5.4.9). Catalysed by methylenetetrahydrofolate dehydrogenase (NADP+) / methenyltetrahydrofolate cyclohydrolase: R50345_21545.
- 5,10-Methenyltetrahydrofolate => 5,10-Methylenetetrahydrofolate. 5,10-Methylenetetrahydrofolate + NADP+ <=> 5,10-Methenyltetrahydrofolate + NADPH (R01220, EC 1.5.1.5). Catalysed by methylenetetrahydrofolate dehydrogenase (NADP+) / methenyltetrahydrofolate cyclohydrolase: R50345_21545.
- Acetate => Acetyl-CoA. ATP + Acetate + CoA <=> AMP + Diphosphate + Acetyl-CoA (R00235, EC 6.2.1.1). Catalysed by acetyl-CoA synthetase: R50345_03865, R50345_12390.

[Modules complete in this genome]
- Phosphate acetyltransferase-acetate kinase pathway, acetyl-CoA => acetate (M00579)
